Cardiolipin Biosynthesis CL(14:1(9Z)/14:1(11Z)/16:0/22:1(11Z)) (SMP0009559, PW010417)

Organism: Saccharomyces cerevisiae
Category: Metabolite Pathway / Metabolic

Summary:
The biosynthesis of cardiolipin (CL) begins in the endoplasmic reticulum. Glycerone phosphate interacts with an NADPH resulting in the release of NADP and glycerol 3-phosphate. Glycerol 3-phosphate reacts with glycerol-3-phosphate O-acyltransferase resulting in the release of 1-acyl-sn-glycerol 3-phosphate (lysophosphatidic acid or LysoPA). The resulting compound reacts with an acyl-CoA via lysophosphatidate acyltransferase, resulting in the release of a phosphatidic acid (PA or 1,2-diacyl-sn-glycerol 3-phosphate). Phosphatidic acid is transported to the mitochondrial outer membrane. Once in, it gets transported into the mitochondrial inner membrane. The phosphatidic acid reacts with cytidine triphosphate through a phosphatidate cytidyltransferase resulting in the release of a CDP-diacylglycerol (CDP-DG). The resulting compound reacts with a glycerol 3-phosphate through a CDP-diacylglycerol-glycerol-3-phosphate 3-phosphatidyltransferase resulting in the release of cytidine monophosphate and phosphatidylglycerophosphate (PGP). PGP reacts with phosphatidylglycerophosphatase GEP4 resulting in the release of phosphatidylglycerol (PG). PG reacts with a CDP-DG through a cardiolipin synthase resulting in the release of CL and cytidine monophosphate. Cardiolipin remodelling begins with the removal of an acyl chain to form 1-monolysocardiolipin (1-MLCL) via the lipase Cld1p. This is followed by the enzyme Taz1p transferring an acyl chain from a phospholipid (e.g. phosphatidylcholine) to reform cardiolipin.

Reactions and transport:
1. Hydrogen Ion + Glycerone phosphate + NADPH => NADP + Glycerol 3-phosphate
2. (2E)-Hexadecenoyl-CoA + Glycerol 3-phosphate => Coenzyme A + 1-palmitoylglycerol 3-phosphate; enzyme: Glycerol-3-phosphate O-acyltransferase (GPT2, SCT1)
3. Palmityl-CoA + 1-palmitoylglycerol 3-phosphate => Coenzyme A + PA(14:1(9Z)/14:1(11Z)); enzyme: oleoyl-CoA: lysophosphatidate acyltransferase (LOA1, ALE1, TGL4, SLC1, TGL5)
4. Transport: PA(14:1(9Z)/14:1(11Z)) [Endoplasmic Reticulum] => PA(14:1(9Z)/14:1(11Z)) [Mitochondrial Outer Membrane]; transporter: ERMES COMPLEX (MMM1, MDM12, MDM10, MDM34)
5. Transport: PA(14:1(9Z)/14:1(11Z)) [Mitochondrial Outer Membrane] => PA(14:1(9Z)/14:1(11Z)) [Inner Membrane]; transporter: Ups1/Mdm35p heterodimer (UPS1, MDM35)
6. Cytidine triphosphate + Hydrogen Ion + PA(14:1(9Z)/14:1(11Z)) => CDP-DG(14:1(9Z)/14:1(11Z)) + Pyrophosphate; enzyme: Phosphatidate cytidylyltransferase (CDS1, TAM41); EC 2.7.7.41
7. CDP-DG(14:1(9Z)/14:1(11Z)) + Glycerol 3-phosphate => Cytidine monophosphate + PGP(16:0/16:0) + Hydrogen Ion; enzyme: CDP-diacylglycerol--glycerol-3-phosphate 3-phosphatidyltransferase (PGS1); EC 2.7.8.5
8. Water + PGP(16:0/16:0) => PG(16:0/16:0) + Phosphate; enzyme: Phosphatidylglycerophosphatase GEP4, mitochondrial (GEP4); EC 3.1.3.27
9. PG(16:0/16:0) + CDP-DG(16:0/16:0) => Cytidine monophosphate + CL(14:1(9Z)/14:1(11Z)/16:0/22:1(11Z)) + Hydrogen Ion; enzyme: Cardiolipin synthase (CMP-forming) (CRD1); EC 2.7.8.41
10. CL(14:1(9Z)/14:1(11Z)/16:0/22:1(11Z)) => CL(14:1(9Z)/14:1(11Z)/16:0/22:1(11Z)) (the change is not specified)
11. CL(14:1(9Z)/14:1(11Z)/16:0/22:1(11Z)) => 1-MLCL(0:0/16:0/16:0/16:0); enzyme: lipase Cldp1 (CENPK1137D_3078)
12. 1-MLCL(0:0/16:0/16:0/16:0) => 2-MLCL(16:0/16:0/16:0/0:0)
13. 2-MLCL(16:0/16:0/16:0/0:0) => 2-MLCL(16:0/16:0/16:0/0:0) (the change is not specified)
14. 2-MLCL(16:0/16:0/16:0/0:0) => CL(14:1(9Z)/14:1(11Z)/16:0/22:1(11Z)); enzyme: transacylase Taz1p (CENPK1137D_1833)

Proteins:
Glycerol-3-phosphate O-acyltransferase 2 (GPT2, P36148); Glycerol-3-phosphate O-acyltransferase 1 (SCT1, P32784); acyl-CoA:lyso-phospholipid acyltransferase (ALE1, Q08548); Probable 1-acyl-sn-glycerol-3-phosphate acyltransferase (SLC1, P33333); Lipase 4 (TGL4, P36165); Lysophosphatidic acid:oleoyl-CoA acyltransferase 1 (LOA1, Q06508); Lipase 5 (TGL5, Q12043); CDP-diacylglycerol--glycerol-3-phosphate 3-phosphatidyltransferase (PGS1, P25578); Phosphatidate cytidylyltransferase, mitochondrial (TAM41, P53230); Phosphatidylglycerophosphatase GEP4, mitochondrial (GEP4, P38812); Protein UPS1, mitochondrial (UPS1, Q05776); Mitochondrial distribution and morphology protein 34 (MDM34, P53083); Phosphatidate cytidylyltransferase (CDS1, P38221); Mitochondrial distribution and morphology protein 35 (MDM35, O60200); Maintenance of mitochondrial morphology protein 1 (MMM1, P41800); Mitochondrial distribution and morphology protein 10 (MDM10, P18409); Mitochondrial distribution and morphology protein 12 (MDM12, Q92328); Cardiolipin synthase (CMP-forming) (CRD1, Q07560); lipase Cldp1 (CENPK1137D_3078, N1P9W4); transacylase Taz1p (CENPK1137D_1833, N1NWI7)

Metabolites:
(2E)-Hexadecenoyl-CoA; 1-MLCL(0:0/16:0/16:0/16:0); 1-palmitoylglycerol 3-phosphate; 2-MLCL(16:0/16:0/16:0/0:0); CDP-DG(14:1(9Z)/14:1(11Z)); CDP-DG(16:0/16:0); CL(14:1(9Z)/14:1(11Z)/16:0/22:1(11Z)); Coenzyme A; Cytidine monophosphate; Cytidine triphosphate; Glycerol 3-phosphate; Glycerone phosphate; Hydrogen Ion; NADP; NADPH; PA(14:1(9Z)/14:1(11Z)); PG(16:0/16:0); PGP(16:0/16:0); Palmityl-CoA; Phosphate; Pyrophosphate; Water

References:
PMID 8196651, PMID 7961476, PMID 15210723, PMID 7476212, PMID 8789261, PMID 9169874, PMID 11544256, PMID 8196765, PMID 24374639, PMID 7608137, PMID 1332308, PMID 8972579, PMID 8203164